Pathway: Caprolactam degradation - Burkholderia thailandensis E264
KEGG pathway bte00930
Organism: Burkholderia thailandensis E264 (Prokaryotes > Bacteria > Betaproteobacteria > Burkholderia)
Genes are placed on KEGG's reference pathway by orthology. The organism may not use every step.
Class: Metabolism > Xenobiotics biodegradation and metabolism

Reactions
5-Carboxy-2-pentenoyl-CoA => (3S)-3-Hydroxyadipyl-CoA. 5-Carboxy-2-pentenoyl-CoA + H2O <=> (3S)-3-Hydroxyadipyl-CoA (R06942, EC 4.2.1.17). Catalysed by enoyl-CoA hydratase: BTH_I2899; 3-hydroxyacyl-CoA dehydrogenase / enoyl-CoA hydratase / 3-hydroxybutyryl-CoA epimerase: BTH_I0062.
(3S)-3-Hydroxyadipyl-CoA => 3-Oxoadipyl-CoA. (3S)-3-Hydroxyadipyl-CoA + NAD+ <=> 3-Oxoadipyl-CoA + NADH + H+ (R06941, EC 1.1.1.35). Catalysed by 3-hydroxyacyl-CoA dehydrogenase / enoyl-CoA hydratase / 3-hydroxybutyryl-CoA epimerase: BTH_I0062.
Cyclohexyl isocyanide => N-Cyclohexylformamide. N-Cyclohexylformamide <=> Cyclohexyl isocyanide + H2O (R05771, EC 4.2.1.103). Catalysed by cyclohexyl-isocyanide hydratase: BTH_II0514.
Cyclohexane => Cyclohexanol. Cyclohexane + Oxygen + NADH + H+ <=> Cyclohexanol + NAD+ + H2O (R06945, EC 1.14.15.3). Catalysed by alkane 1-monooxygenase: BTH_I1814.
